Pathway: Ubiquinone and other terpenoid-quinone biosynthesis - Klebsiella pneumoniae subsp. pneumoniae 1084 (serotype K1)
KEGG pathway kpp00130
Organism: Klebsiella pneumoniae subsp. pneumoniae 1084 (serotype K1) (Prokaryotes > Bacteria > Enterobacteria > Klebsiella)
Genes are placed on KEGG's reference pathway by orthology. The organism may not use every step.
Class: Metabolism > Metabolism of cofactors and vitamins

## Menaquinone biosynthesis, chorismate (+ polyprenyl-PP) => menaquinol (module M00116, complete in this genome)
(1) Chorismate <=> Isochorismate (R01717, EC 5.4.4.2). Catalysed by isochorismate synthase: A79E_3629; menaquinone-specific isochorismate synthase: A79E_1439.
(2) Isochorismate => 2-Succinyl-5-enolpyruvyl-6-hydroxy-3-cyclohexene-1-carboxylate. Isochorismate + 2-Oxoglutarate <=> 2-Succinyl-5-enolpyruvyl-6-hydroxy-3-cyclohexene-1-carboxylate + CO2 (R08165, EC 2.2.1.9). Catalysed by 2-succinyl-5-enolpyruvyl-6-hydroxy-3-cyclohexene-1-carboxylate synthase: A79E_1440.
(3) 2-Succinyl-5-enolpyruvyl-6-hydroxy-3-cyclohexene-1-carboxylate => (1R,6R)-6-Hydroxy-2-succinylcyclohexa-2,4-diene-1-carboxylate. 2-Succinyl-5-enolpyruvyl-6-hydroxy-3-cyclohexene-1-carboxylate <=> (1R,6R)-6-Hydroxy-2-succinylcyclohexa-2,4-diene-1-carboxylate + Pyruvate (R08166, EC 4.2.99.20). Catalysed by 2-succinyl-6-hydroxy-2,4-cyclohexadiene-1-carboxylate synthase: A79E_1441.
(4) (1R,6R)-6-Hydroxy-2-succinylcyclohexa-2,4-diene-1-carboxylate => 2-Succinylbenzoate. 2-Succinylbenzoate + H2O <=> (1R,6R)-6-Hydroxy-2-succinylcyclohexa-2,4-diene-1-carboxylate (R04031, EC 4.2.1.113). Catalysed by o-succinylbenzoate synthase: A79E_1443.
(5) 2-Succinylbenzoate => 2-Succinylbenzoyl-CoA. ATP + 2-Succinylbenzoate + CoA <=> AMP + Diphosphate + 2-Succinylbenzoyl-CoA (R04030, EC 6.2.1.26). Catalysed by o-succinylbenzoate---CoA ligase: A79E_1444.
(6) 2-Succinylbenzoyl-CoA <=> 1,4-Dihydroxy-2-naphthoyl-CoA. 2-Succinylbenzoyl-CoA <=> 1,4-Dihydroxy-2-naphthoyl-CoA + H2O (R07263, EC 4.1.3.36). Catalysed by naphthoate synthase: A79E_1442.
(7) 1,4-Dihydroxy-2-naphthoyl-CoA => 1,4-Dihydroxy-2-naphthoate. 1,4-Dihydroxy-2-naphthoyl-CoA + H2O <=> 1,4-Dihydroxy-2-naphthoate + CoA (R07262, EC 3.1.2.28). Catalysed by 1,4-dihydroxy-2-naphthoyl-CoA hydrolase: A79E_2083.
(8) 1,4-Dihydroxy-2-naphthoate + all-trans-Polyprenyl diphosphate => Demethylmenaquinol. all-trans-Polyprenyl diphosphate + 1,4-Dihydroxy-2-naphthoate <=> Demethylmenaquinol + Diphosphate + CO2 (R10757, EC 2.5.1.74). Catalysed by 1,4-dihydroxy-2-naphthoate polyprenyltransferase: A79E_4963.
(9) Demethylmenaquinol => Menaquinol. Demethylmenaquinol + S-Adenosyl-L-methionine <=> Menaquinol + S-Adenosyl-L-homocysteine (R09736, EC 2.1.1.163). Catalysed by demethylmenaquinone methyltransferase / 2-methoxy-6-polyprenyl-1,4-benzoquinol methylase: A79E_4859.

## Ubiquinone biosynthesis, prokaryotes, chorismate (+ polyprenyl-PP) => ubiquinol (module M00117, complete in this genome)
(1) Chorismate <=> 4-Hydroxybenzoate. 4-Hydroxybenzoate + Pyruvate <=> Chorismate (R01302, EC 4.1.3.40). Catalysed by chorismate lyase: A79E_4764.
(2) 4-Hydroxybenzoate + all-trans-Polyprenyl diphosphate => 4-Hydroxy-3-polyprenylbenzoate. all-trans-Polyprenyl diphosphate + 4-Hydroxybenzoate <=> 4-Hydroxy-3-polyprenylbenzoate + Diphosphate (R05000, EC 2.5.1.39). Catalysed by 4-hydroxybenzoate polyprenyltransferase: A79E_4763.
(3) 4-Hydroxy-3-polyprenylbenzoate => 2-Polyprenylphenol. 2-Polyprenylphenol + CO2 <=> 4-Hydroxy-3-polyprenylbenzoate (R04985, EC 4.1.1.98). Catalysed by 4-hydroxy-3-polyprenylbenzoate decarboxylase: A79E_4850; flavin prenyltransferase: A79E_1399.
(4) 2-Polyprenylphenol => 2-Polyprenyl-6-hydroxyphenol. 2-Polyprenylphenol + NADPH + H+ + Oxygen <=> 2-Polyprenyl-6-hydroxyphenol + NADP+ + H2O (R08768, EC 1.14.13.240). Catalysed by 2-polyprenylphenol 6-hydroxylase: A79E_0765.
(5) 2-Polyprenyl-6-hydroxyphenol => 2-Polyprenyl-6-methoxyphenol. 2-Polyprenyl-6-hydroxyphenol + S-Adenosyl-L-methionine <=> 2-Polyprenyl-6-methoxyphenol + S-Adenosyl-L-homocysteine (R08769, EC 2.1.1.222). Catalysed by 2-polyprenyl-6-hydroxyphenyl methylase / 3-demethylubiquinone-9 3-methyltransferase: A79E_1462.
(6) 2-Polyprenyl-6-methoxyphenol => 2-Methoxy-6-all-trans-polyprenyl-1,4-benzoquinol. 2-Polyprenyl-6-methoxyphenol + Oxygen <=> 2-Methoxy-6-all-trans-polyprenyl-1,4-benzoquinol + H2O (R12658, EC 1.14.13.-). Catalysed by 2-octaprenyl-6-methoxyphenol hydroxylase: A79E_0764.
(7) 2-Methoxy-6-all-trans-polyprenyl-1,4-benzoquinol => 5-Methoxy-2-methyl-3-(all-trans-polyprenyl)benzene-1,4-diol. S-Adenosyl-L-methionine + 2-Methoxy-6-all-trans-polyprenyl-1,4-benzoquinol <=> S-Adenosyl-L-homocysteine + 5-Methoxy-2-methyl-3-(all-trans-polyprenyl)benzene-1,4-diol (R09737, EC 2.1.1.201). Catalysed by demethylmenaquinone methyltransferase / 2-methoxy-6-polyprenyl-1,4-benzoquinol methylase: A79E_4859.
(8) 5-Methoxy-2-methyl-3-(all-trans-polyprenyl)benzene-1,4-diol => 3-Demethylubiquinol. 5-Methoxy-2-methyl-3-(all-trans-polyprenyl)benzene-1,4-diol + Reduced acceptor + Oxygen <=> 3-Demethylubiquinol + Acceptor + H2O (R12067, EC 1.14.99.60). Catalysed by 3-demethoxyubiquinol 3-hydroxylase: A79E_3551.
(9) 3-Demethylubiquinol => Ubiquinol. S-Adenosyl-L-methionine + 3-Demethylubiquinol <=> S-Adenosyl-L-homocysteine + Ubiquinol (R12657, EC 2.1.1.64). Catalysed by 2-polyprenyl-6-hydroxyphenyl methylase / 3-demethylubiquinone-9 3-methyltransferase: A79E_1462.

## Further reactions
* Phylloquinone => Phylloquinol. Phylloquinone + NADH + H+ <=> Phylloquinol + NAD+ (R03816, EC 1.6.5.2). Catalysed by NAD(P)H dehydrogenase (quinone): A79E_4397; NAD(P)H dehydrogenase (quinone): A79E_3204; NAD(P)H dehydrogenase (quinone): A79E_4590.
* Links 2-Polyprenyl-3-methyl-6-methoxy-1,4-benzoquinone and 2-Polyprenyl-3-methyl-5-hydroxy-6-methoxy-1,4-benzoquinone. 2-Polyprenyl-3-methyl-6-methoxy-1,4-benzoquinone + Reduced acceptor + Oxygen <=> 2-Polyprenyl-3-methyl-5-hydroxy-6-methoxy-1,4-benzoquinone + Acceptor + H2O (R08775, EC 1.14.13.-). Catalysed by 3-demethoxyubiquinol 3-hydroxylase: A79E_3551.
* Menaquinone => Menaquinol. Menaquinone + H+ + NADH <=> Menaquinol + NAD+ (R02964, EC 1.6.5.2). Catalysed by NAD(P)H dehydrogenase (quinone): A79E_4397; NAD(P)H dehydrogenase (quinone): A79E_3204; NAD(P)H dehydrogenase (quinone): A79E_4590.
* 2-Polyprenyl-6-methoxyphenol + Oxygen <=> 2-Polyprenyl-6-methoxy-1,4-benzoquinone + H2O (R08773, EC 1.14.13.-). Catalysed by 2-octaprenyl-6-methoxyphenol hydroxylase: A79E_0764.
* 2-Polyprenyl-6-methoxy-1,4-benzoquinone + S-Adenosyl-L-methionine <=> 2-Polyprenyl-3-methyl-6-methoxy-1,4-benzoquinone + S-Adenosyl-L-homocysteine (R08774). Catalysed by demethylmenaquinone methyltransferase / 2-methoxy-6-polyprenyl-1,4-benzoquinol methylase: A79E_4859.

## Other genes on the map
* A79E_1000: Hydroxyaromatic non-oxidative decarboxylase protein

## Modules complete in this genome
* Menaquinone biosynthesis, chorismate (+ polyprenyl-PP) => menaquinol (M00116)
* Ubiquinone biosynthesis, prokaryotes, chorismate (+ polyprenyl-PP) => ubiquinol (M00117)
* Ubiquinone biosynthesis, O2-independent, prokaryotes, chorismate (+ polyprenyl-PP) => ubiquinol (M00989)
